GCM_P1_P3 (itsamit/GCM): genome-scale metabolic model of an organism or community that the file does not name
File GCM_P1_P3.xml in the GitHub repository itsamit/GCM.

The model has 2327 reactions, 2470 metabolites and 1205 genes. Metabolites by compartment: c0csp 1234, c0ml 1086, extracellular space 146, cytosol 4.
The model file names no subsystems; reactions are grouped by the subsystem or pathway that their identifiers have in BiGG, VMH, KEGG or MetaCyc, so a group may be only a fragment of its pathway.

Subsystems (reactions, genes):
- Reactions with no subsystem: 640, 469
- Transport: 117, 110
- Purine metabolism: 113, 93
- Pyrimidine metabolism: 79, 70
- Exchange and demand reactions: 75, 0
- Glycine, serine and threonine metabolism: 48, 65
- Arginine and proline metabolism: 44, 37
- Porphyrin and chlorophyll metabolism: 44, 20
- Glycolysis / Gluconeogenesis: 40, 56
- Phenylalanine, tyrosine and tryptophan biosynthesis: 38, 34
- Fatty acid biosynthesis: 38, 18
- Valine, leucine and isoleucine degradation: 37, 29
- Fatty acid elongation: 36, 9
- Lipopolysaccharide biosynthesis: 36, 3
- Alanine, aspartate and glutamate metabolism: 33, 46
- Histidine metabolism: 32, 38
- Cysteine and methionine metabolism: 31, 33
- Nicotinate and nicotinamide metabolism: 30, 29
- Terpenoid backbone biosynthesis: 29, 19
- Amino sugar and nucleotide sugar metabolism: 28, 34
- Folate biosynthesis: 26, 18
- Starch and sucrose metabolism: 26, 27
- Pantothenate and CoA biosynthesis: 26, 20
- Ubiquinone and other terpenoid-quinone biosynthesis: 26, 20
- Citrate cycle (TCA cycle): 22, 20
- Pentose phosphate pathway: 21, 25
- Pentose and glucuronate interconversions: 20, 25
- One carbon pool by folate: 20, 14
- Propanoate metabolism: 19, 19
- Riboflavin metabolism: 18, 10
- Vitamin B6 metabolism: 17, 14
- Lysine biosynthesis: 17, 9
- Valine, leucine and isoleucine biosynthesis: 16, 15
- Glyoxylate and dicarboxylate metabolism: 15, 16
- Peptidoglycan biosynthesis: 14, 12
- beta-Alanine metabolism: 14, 20
- Thiamine metabolism: 14, 13
- Naphthalene degradation: 14, 5
- Galactose metabolism: 14, 15
- Pyruvate metabolism: 12, 16
- Fatty Acid Degradation: 12, 14
- Anthocyanin biosynthesis: 12, 2
- Glycerophospholipid metabolism: 12, 10
- Fructose and mannose metabolism: 11, 13
- Lysine degradation: 11, 9
- Carotenoid biosynthesis: 10, 7
- Tyrosine metabolism: 10, 10
- Streptomycin biosynthesis: 10, 7
- Phenylpropanoid biosynthesis: 9, 3
- Primary bile acid biosynthesis: 9, 6
- Tryptophan metabolism: 9, 5
- Inositol phosphate metabolism: 8, 8
- Geraniol degradation: 8, 5
- Retinol metabolism: 8, 5
- D-Glutamine and D-glutamate metabolism: 8, 7
- Phenylalanine metabolism: 8, 11
- Taurine and hypotaurine metabolism: 7, 7
- Isoquinoline alkaloid biosynthesis: 7, 3
- Glutathione metabolism: 7, 18
- Methane metabolism: 6, 7
- alpha-Linolenic acid metabolism: 6, 3
- Chloroalkane and chloroalkene degradation: 6, 5
- Drug metabolism - cytochrome P450: 6, 3
- Glycerolipid metabolism: 6, 9
- Ascorbate and aldarate metabolism: 6, 5
- Carbon fixation in photosynthetic organisms: 5, 8
- Butanoate metabolism: 5, 12
- Polycyclic aromatic hydrocarbon degradation: 5, 3
- Benzoate degradation: 4, 4
- Limonene and pinene degradation: 4, 2
- Steroid biosynthesis: 4, 2
- Ether lipid metabolism: 4, 2
- D-Arginine and D-ornithine metabolism: 4, 2
- superpathway of chorismate metabolism: 4, 2
- sophoraflavanone G biosynthesis: 4, 4
- adenosylcobalamin biosynthesis II (aerobic): 4, 3
- D-Alanine metabolism: 4, 2
- aerobic respiration I (cytochrome c): 4, 12
- Toluene degradation: 4, 3
- Zeatin biosynthesis: 4, 2
- long-chain fatty acid activation: 4, 9
- Drug metabolism - other enzymes: 4, 5
- Lipid A-core biosynthesis (E. coli K-12): 4, 0
- Cyanoamino acid metabolism: 3, 3
- Carbon fixation pathways in prokaryotes: 3, 10
- Sphingolipid metabolism: 3, 10
- C5-Branched dibasic acid metabolism: 2, 1
- superpathway of purines degradation in plants: 2, 2
- (aminomethyl)phosphonate degradation: 2, 2
- kievitone detoxification: 2, 2
- Phosphonate and phosphinate metabolism: 2, 2
- pyruvate fermentation to opines: 2, 3
- fructan biosynthesis: 2, 4
- glycerol degradation I: 2, 3
- citrate lyase activation: 2, 2
- Clavulanic acid biosynthesis: 2, 2
- 1,3-propanediol biosynthesis (engineered): 2, 2
- Lipoic acid metabolism: 2, 3
- succinoglycan biosynthesis: 2, 3
- Indole alkaloid biosynthesis: 2, 2
- TCA cycle VII (acetate-producers): 2, 4
- Xylene degradation: 2, 1
- heterolactic fermentation: 2, 3
- superpathway of phospholipid biosynthesis II (plants): 2, 2
- ATP biosynthesis: 2, 22
- 4-hydroxyphenylacetate degradation: 2, 2
- Synthesis and degradation of ketone bodies: 2, 3
- Sulfur metabolism: 2, 2
- Biosynthesis of ansamycins: 2, 2
- Metabolism of xenobiotics by cytochrome P450: 2, 3
- L-lysine biosynthesis V: 2, 2
- Sesquiterpenoid and triterpenoid biosynthesis: 2, 2
- Atrazine degradation: 2, 4
- superpathway of cytosolic glycolysis (plants), pyruvate dehydrogenase and TCA cycle: 2, 4
- sedoheptulose bisphosphate bypass: 2, 2
- pentose phosphate pathway (oxidative branch) I: 2, 3
- 2'-deoxymugineic acid phytosiderophore biosynthesis: 2, 2
- superpathway of branched chain amino acid biosynthesis: 2, 0
- L-lysine biosynthesis I: 2, 0
- superpathway of (Kdo)2-lipid A biosynthesis: 2, 0
- Nitrogen metabolism: 2, 3
- Flavonoid biosynthesis: 1, 1
- acetyl-CoA fermentation to butanoate II: 1, 2
- Chlorocyclohexane and chlorobenzene degradation: 1, 1
- Styrene degradation: 1, 1
- L-valine degradation I: 1, 1
- L-cysteine degradation III: 1, 1
- superpathway of pentose and pentitol degradation: 1, 1
- Biosynthesis of siderophore group nonribosomal peptides: 1, 1
- S-adenosyl-L-methionine cycle I: 1, 1
- homospermidine biosynthesis: 1, 1
- Selenocompound metabolism: 1, 1
- Tropane, piperidine and pyridine alkaloid biosynthesis: 1, 1
- Steroid degradation: 1, 1
- superoxide radicals degradation: 1, 1
- glycerol degradation V: 1, 3
- Caprolactam degradation: 1, 1
- dibenzothiophene desulfurization: 1, 1
- lactose degradation II: 1, 3
- ophiobolin F biosynthesis: 1, 1
- Aminobenzoate degradation: 1, 2
- Glycosphingolipid biosynthesis - ganglio series: 1, 3
- sorbitol biosynthesis II: 1, 1

Biomass reaction GramNegativeBiomass auto biomass: 0.246697 L-Arginine + 0.0160207 dGTP + 0.00309647 Mg + 0.219088 L-Glutamine + 0.00309647 Zn2+ + 0.00309647 Riboflavin + 0.427934 L-Alanine + 0.00309647 Spermidine + 0.00309647 Putrescine + 0.010648 phosphatidylethanolamine + 0.00309647 NAD + 0.00309647 Ca2+ + 0.00309647 K+ + 0.00309647 Menaquinone + 0.179456 L-Serine + 0.50987 Glycine + 0.0792636 L-Histidine + 0.010648 Dianteisoheptadecanoylphosphatidylglycerol + 40.1102 ATP + 0.0160207 dCTP + 0.00309647 5-Methyltetrahydrofolate + 0.0160207 TTP + 0.00309647 TPP + 0.00309647 FAD + 0.00309647 Heme + 0.00309647 Calomide + 0.0472019 L-Tryptophan + 0.154519 L-Phenylalanine + 0.0250106 Bactoprenyl + 0.00309647 10-Formyltetrahydrofolate + 0.010648 Diisoheptadecanoylphosphatidylglycerol + 0.200831 L-Asparagine + 0.00309647 fe3 + 0.241799 L-Isoleucine + 0.00309647 Cl- + 0.00309647 2-Demethylmenaquinone + 0.127801 L-Methionine + 0.00309647 Tetrahydrofolate + RNA + 0.010648 Isoheptadecanoylcardiolipin (B. + 0.0908319 UTP + 0.0160207 dATP + 0.211073 L-Threonine + 35.5403 H2O + 0.00309647 Siroheme + 0.00309647 NADP + DNA + 0.285438 L-Lysine + 0.00309647 ACP + 0.200831 L-Aspartate + 0.010648 Phosphatidylglycerol + 0.010648 Diisoheptadecanoylphosphatidylethanolamine + 0.00309647 Co2+ + 0.00309647 Cu2+ + 0.0841036 CTP + 0.375389 L-Leucine + 0.352233 L-Valine + 0.00309647 Pyridoxal + 0.0761465 L-Cysteine + 0.00309647 GSH + 0.010648 Dianteisoheptadecanoylphosphatidylethanolamine + 0.00309647 Mn2+ + 0.00309647 Sulfate + 0.00309647 Ubiquinone-8 + 0.00309647 Fe2+ + 0.00309647 S-Adenosyl-L-methionine + 0.00309647 CoA + 0.0250106 core oligosaccharide lipid A + 0.0250106 Peptidoglycan polymer (n subunits) + 0.184355 L-Proline + 0.010648 Anteisoheptadecanoylcardiolipin (B. + 0.135407 GTP + 0.010648 Stearoylcardiolipin (B. + 0.219088 L-Glutamate + Protein + 0.120677 L-Tyrosine => Biomass + 0.484601 PPi + 39.9969 Phosphate + 0.0250106 Peptidoglycan polymer (n-1 subunits) + 0.00309647 Dimethylbenzimidazole + 40 ADP + 40 H+ + 0.00309647 apo-ACP + 0.00309647 Cobinamide

Biomass reaction GramNegativeBiomass auto biomass: 0.00309647 Cu2+ + 0.00309647 TPP + 0.00309647 Riboflavin + 0.0160207 dGTP + DNA + 0.00309647 Zn2+ + 0.00309647 ACP + 0.00309647 2-Demethylmenaquinone + 0.00309647 5-Methyltetrahydrofolate + 0.00309647 Tetrahydrofolate + 0.00309647 K+ + 0.010648 Anteisoheptadecanoylcardiolipin (B. + 0.010648 Stearoylcardiolipin (B. + 0.00309647 Mn2+ + 0.010648 Isoheptadecanoylcardiolipin (B. + 0.120677 L-Tyrosine + 0.0250106 core oligosaccharide lipid A + 0.0160207 TTP + 0.50987 Glycine + 0.010648 phosphatidylethanolamine + 0.427934 L-Alanine + 0.00309647 NAD + 0.154519 L-Phenylalanine + 0.00309647 Putrescine + 0.00309647 Co2+ + 0.219088 L-Glutamine + 0.00309647 FAD + 0.00309647 Spermidine + 0.246697 L-Arginine + 0.211073 L-Threonine + 0.135407 GTP + 0.219088 L-Glutamate + 0.00309647 Fe2+ + 0.200831 L-Aspartate + 0.0792636 L-Histidine + 0.00309647 Cl- + 0.00309647 Ubiquinone-8 + 0.00309647 GSH + 0.0841036 CTP + 0.184355 L-Proline + 0.0472019 L-Tryptophan + 0.285438 L-Lysine + 0.00309647 Heme + Protein + 0.127801 L-Methionine + 0.0250106 Peptidoglycan polymer (n subunits) + 0.00309647 Ca2+ + RNA + 0.179456 L-Serine + 35.5403 H2O + 0.00309647 Menaquinone + 0.352233 L-Valine + 0.00309647 Siroheme + 0.00309647 S-Adenosyl-L-methionine + 0.010648 Diisoheptadecanoylphosphatidylethanolamine + 0.0160207 dCTP + 0.0160207 dATP + 0.00309647 Calomide + 0.0250106 Bactoprenyl + 40.1102 ATP + 0.010648 Phosphatidylglycerol + 0.0761465 L-Cysteine + 0.00309647 Mg + 0.00309647 Pyridoxal + 0.0908319 UTP + 0.00309647 fe3 + 0.010648 Dianteisoheptadecanoylphosphatidylglycerol + 0.375389 L-Leucine + 0.241799 L-Isoleucine + 0.00309647 10-Formyltetrahydrofolate + 0.00309647 NADP + 0.00309647 Sulfate + 0.200831 L-Asparagine + 0.010648 Dianteisoheptadecanoylphosphatidylethanolamine + 0.00309647 CoA + 0.010648 Diisoheptadecanoylphosphatidylglycerol => Biomass + 39.9969 Phosphate + 0.484601 PPi + 0.00309647 Dimethylbenzimidazole + 0.00309647 apo-ACP + 0.0250106 Peptidoglycan polymer (n-1 subunits) + 0.00309647 Cobinamide + 40 ADP + 40 H+